One subsystem of Pan_Lac_Representatives-Multi (Chrats-Melkonian/mi_cheese), a genome-scale metabolic model of an organism or community that the file does not name: 5 reactions and 10 genes.

1. L-lactate dehydrogenase, EC 1.1.1.27
   Nicotinamide adenine dinucleotide [cytosol] + L-Lactate [C_c] <-> Pyruvate [cytosol] + H+ [C_c] + Nicotinamide adenine dinucleotide - reduced [cytosol]
   Genes: OG597_CHCC7249_02137 or OG243_CHCC12001_01653 or OG1296_CHCC12087_02211

2. Pyruvate dehydrogenase, EC 1.2.1.-, 1.2.1.51, 1.2.4.1, 1.8.1.4, 2.3.1.12
   Pyruvate [cytosol] + Nicotinamide adenine dinucleotide [cytosol] + Coenzyme A [C_c] -> Acetyl-CoA [cytosol] + CO2 [cytosol] + Nicotinamide adenine dinucleotide - reduced [cytosol]
   Genes: OG241_CHCC3053_04741 and OG439_CHCC12001_01754 and OG218_CHCC3370_00606 and OG169_CHCC11547_00640 Closed in the default model.

3. Phosphotransacetylase, EC 2.3.1.8
   Acetyl-CoA [cytosol] + Phosphate [cytosol] <-> Acetyl phosphate [C_c] + Coenzyme A [C_c]
   Genes: OG242_NP_267815.1

4. Pyruvate carboxylase, EC 6.4.1.1
   Pyruvate [cytosol] + ATP [C_c] + Bicarbonate [C_c] -> Phosphate [cytosol] + ADP [C_c] + Oxaloacetate [cytosol] + H+ [C_c]
   Genes: OG115_CHCC3053_02293

5. Pyruvate oxidase
   Pyruvate [cytosol] + Phosphate [cytosol] + O2 [cytosol] + H+ [C_c] -> Acetyl phosphate [C_c] + CO2 [cytosol] + Hydrogen peroxide [C_c]
   Genes: OG2664_CHCC11806_01446

Subsystem: Pyruvate metabolism